One subsystem of L_lactis_310 (DriesClose/Validation-PaRMMoSaHN), a genome-scale metabolic model of an organism or community that the file does not name: 4 reactions and 1 gene.

1. rxn03391, EC 2.1.1.201
   S-Adenosyl-L-methionine + 2-Hexaprenyl-6-methoxy-1,4-benzoquinone → H+ + S-Adenosyl-homocysteine + 2-Hexaprenyl-3-methyl-6-methoxy-1,4-benzoquinone  (cytosol)
   Genes: MAHDIM_09405
   KEGG R04983; MetaNetX MNXR109269

2. rxn03397_c0, EC 2.1.1.201
   S-Adenosyl-L-methionine + 2-Octaprenyl-6-methoxy-1,4-benzoquinone → H+ + S-Adenosyl-homocysteine + 2-Octaprenyl-3-methyl-6-methoxy-1,4-benzoquinone  (cytosol)
   Genes: MAHDIM_09405
   KEGG R04990; MetaNetX MNXR105158

3. 2-Octaprenyl-6-methoxy-benzoquinol methylase, EC 2.1.1.201
   S-Adenosyl-L-methionine + 2-Octaprenyl-6-methoxy-1,4-benzoquinol → H+ + S-Adenosyl-homocysteine + 2-Octaprenyl3-methyl-6-methoxy- 1,4-benzoquinol  (cytosol)
   Genes: MAHDIM_09405

4. R08774, EC 2.1.1.201
   S-Adenosyl-L-methionine + 2-Polyprenyl-6-methoxy-1,4-benzoquinone → H+ + S-Adenosyl-homocysteine + 2-Polyprenyl-3-methyl-6-methoxy-1,4-benzoquinone  (cytosol)
   Genes: MAHDIM_09405

Subsystem: ubiquinol-9 biosynthesis (eukaryotic)